One subsystem of AGORA2 Clostridium botulinum CDC66177, a genome-scale metabolic model of Clostridium botulinum CDC66177, version 2.01: 13 reactions and 32 genes.

reaction | equation | compartment | EC | gene rule | PMID
3, 4-Dihydroxyphenylethyleneglycol:NAD+ Oxidoreductase | 3,4-Dihydroxymandelaldehyde + proton + Nicotinamide adenine dinucleotide - reduced ⇌ 3,4-Dihydroxyphenylethyleneglycol + Nicotinamide adenine dinucleotide | cytosol | 1.1.1.1 | B710_RS0104175 or WP_017352806.1 or WP_017354167.1 or WP_012425447.1 or B710_RS0106595 or WP_017352774.1 or WP_017352509.1 or WP_012424983.1 | -
5 carboxy 2 oxohept 3 enedioate decarboxylation | 5-Carboxy-2-oxohept-3-enedioate + proton → 2-Hydroxyhepta-2-4-dienedioate + Carbon dioxide | cytosol | 4.1.1.68 | B710_RS0118545 | -
Arogenate dehydrogenase (NAD+) | L-Arogenate + Nicotinamide adenine dinucleotide ⇌ Carbon dioxide + Nicotinamide adenine dinucleotide - reduced + L-tyrosine | cytosol | 1.3.1.43 | 1221327.3.1367_24.peg | -
2-iminoacetate synthase | S-Adenosyl-L-methionine + Nicotinamide adenine dinucleotide phosphate - reduced + L-tyrosine ⇌ 5-Deoxyadenosine + proton + Iminoglycine + L-methionine + Nicotinamide adenine dinucleotide phosphate + p-Cresol | cytosol | - | 1221327.3.2763.peg | -
Tyrosine Transaminase | 2-Oxoglutarate + L-tyrosine ⇌ 3-(4-hydroxyphenyl)pyruvate + L-glutamate | cytosol | 2.6.1.1, 2.6.1.5, 2.6.1.57, 2.6.1.9 | 1221327.3.1211_21.peg or 1221327.3.2566_21.peg or 1221327.3.2667_21.peg or 1221327.3.267_21.peg or 1221327.3.2706_20.peg or 1221327.3.3593_16_21.peg or 1221327.3.3593_16_21.peg | -
indolepyruvate ferredoxin oxidoreductase (hydroxyphenylpyvurate) | 3-(4-hydroxyphenyl)pyruvate + Coenzyme A + Oxidized ferredoxin + proton ⇌ Carbon dioxide + Reduced ferredoxin + 4-Hydroxyphenylacetyl-CoA | cytosol | 1.2.7.8 | - | -
phenylacetate-CoA ligase (hydroxyphenylacetate) | 4-hydroxyphenylacetate + ATP + Coenzyme A ⇌ AMP + 4-Hydroxyphenylacetyl-CoA + Diphosphate | cytosol | 6.2.1.- | - | -
3-Maleylpyruvate cis-trans-isomerase | Maleylpyruvate ⇌ 3-Fumarylpyruvate | cytosol | - | WP_017352135.1 or WP_012423113.1 | -
prephenate dehydrogenase | Nicotinamide adenine dinucleotide + Prephenate → 3-(4-hydroxyphenyl)pyruvate + Carbon dioxide + Nicotinamide adenine dinucleotide - reduced | cytosol | 1.3.1.12 | 1221327.3.1367_24.peg | -
PrephenateNADP+ oxidoreductase(decarboxylating) | Nicotinamide adenine dinucleotide phosphate + Prephenate → 3-(4-hydroxyphenyl)pyruvate + Carbon dioxide + Nicotinamide adenine dinucleotide phosphate - reduced | cytosol | 1.3.1.13 | B710_RS0107250 or WP_012422630.1 | -
ATP:[protein]-L-tyrosine O-phosphotransferase (receptor-type) | ATP + proton + Protein tyrosine ⇌ Protein Tyrosine Phosphate + ADP | cytosol | - | WP_017354280.1 or WP_017352213.1 or WP_017352568.1 or B710_RS0107065 or WP_012423325.1 or WP_017353186.1 or WP_017352567.1 or WP_017352671.1 or WP_012422948.1 | -
Catechol O-Methyltransferase | S-Adenosyl-L-methionine + Tyramine → N-methyltyraminium + S-Adenosyl-L-homocysteine + proton | cytosol | 2.1.1.6 | B710_RS0106205 | -
Aldehyde Oxidase Tyrosine Metabolism | 2,5-dihydroxybenzoate + Hydrogen peroxide + proton ⇌ Gentisate aldehyde + Water + O2 | cytosol | 1.2.3.1 | WP_026072203.1 | -

Genes: 1221327.3.2763.peg, B710_RS0104175, WP_017352806.1, WP_017354167.1, WP_012425447.1, B710_RS0106595, WP_017352774.1, WP_017352509.1, WP_012424983.1, B710_RS0118545, 1221327.3.1367_24.peg, WP_017352135.1, WP_012423113.1, B710_RS0107250, WP_012422630.1, WP_017354280.1, WP_017352213.1, WP_017352568.1, B710_RS0107065, WP_012423325.1, WP_017353186.1, WP_017352567.1, WP_017352671.1, WP_012422948.1, B710_RS0106205, 1221327.3.1211_21.peg, 1221327.3.2566_21.peg, 1221327.3.2667_21.peg, 1221327.3.267_21.peg, 1221327.3.2706_20.peg, 1221327.3.3593_16_21.peg, WP_026072203.1

Subsystem: Tyrosine metabolism